One subsystem of Path2Models BMID000000140349, a genome-scale metabolic model of Neisseria meningitidis (strain alpha14): 1 reaction and 5 genes.
The model assigns no subsystems; reactions are grouped by the KEGG pathway of their KEGG reaction, so a group may be only a fragment of its pathway. Arrows are two-way because the pipeline did not curate directions.

1. Palmitoyl-CoA hydrolase, EC 3.1.2.2, 3.1.2.22
   H2O + palmitoyl-CoA <-> H(+) + palmitate + CoA  (intracellular)
   Genes: NMO_0820 or NMO_1117 or NMO_1365 or MetaCyc_GJMX_824_MONOMER or MetaCyc_GJMX_825_MONOMER

Genes: NMO_0820, NMO_1117, NMO_1365, MetaCyc_GJMX_824_MONOMER, MetaCyc_GJMX_825_MONOMER

Subsystem: Fatty acid elongation